AGORA2 Sarcina nov ERR2221381: Plant polysaccharide degradation
Organism: Sarcina nov ERR2221381
4 reactions and 2 genes.

1. a-galactosidase (stachyose), EC 3.2.1.22
   Water + Stachyose ⇌ D-Galactose + Raffinose  (cytosol)
   Genes: ERR2221381.contigs.RAST.CDS.460
   MetaNetX MNXR35877

2. Raffinose galactohydrolase, EC 3.2.1.22
   Water + Raffinose → D-Galactose + Sucrose  (cytosol)
   Genes: ERR2221381.contigs.RAST.CDS.460
   MetaNetX MNXR32322

3. raffinose hydrolyzing enzyme, EC 3.2.1.26
   Water + Raffinose → D-Fructose + Melibiose  (cytosol)
   Genes: ERR2221381.contigs.RAST.CDS.2203
   MetaNetX MNXR84097

4. a-galactosidase (melibiose), EC 3.2.1.22
   Water + Melibiose → D-Galactose + D-glucose  (cytosol)
   Genes: ERR2221381.contigs.RAST.CDS.460
   MetaNetX MNXR93706